Murein Recycling in an organism or community that the file does not name
Subsystem of jmc_EC_iJO_KO (jeremymchacon/comets_protocols), a genome-scale metabolic model of an organism or community that the file does not name. It holds 38 reactions.
The model file names no subsystems; reactions are grouped by the subsystem or pathway that their identifiers have in BiGG, VMH, KEGG or MetaCyc, so a group may be only a fragment of its pathway.

reaction | equation | compartment | EC | gene rule | PMID
ALAALAD: D-alanine-D-alanine dipeptidase | D-Alanyl-D-alanine + H2O -> 2 ala-D | cytosol | 3.4.13.22 | - | -
MDDEP2pp: Murein D,D-endopeptidase (murein3px4p) (periplasm) | H2O + Two disacharide linked murein units, tripeptide crosslinked tetrapeptide (A2pm->D-ala) (middle of chain) -> Two linked disacharide tetrapeptide and tripeptide murein units (uncrosslinked, middle of chain) | periplasm | - | - | -
MLTGY2pp: Murein lytic transglycosylase (murein4p3p) (periplasm) | Two linked disacharide tetrapeptide and tripeptide murein units (uncrosslinked, middle of chain) -> N-Acetyl-D-glucosamine(anhydrous)N-Acetylmuramyl-tripeptide + N-Acetyl-D-glucosamine(anhydrous)N-Acetylmuramyl-tetrapeptide | periplasm | - | - | -
AGM3Pt2pp: GlcNAc-anhMurNAc tripeptide transport in via proton symport (periplasm) | N-Acetyl-D-glucosamine(anhydrous)N-Acetylmuramyl-tripeptide [periplasm] + H+ [periplasm] -> N-Acetyl-D-glucosamine(anhydrous)N-Acetylmuramyl-tripeptide [cytosol] + H+ [cytosol] | several | - | - | -
AGM3PA: N-Acetyl-D-glucosamine(anhydrous)N-Acetylmuramyl-tripeptide amidase | N-Acetyl-D-glucosamine(anhydrous)N-Acetylmuramyl-tripeptide + H2O -> N-Acetyl-D-glucosamine(anhydrous)N-Acetylmuramic acid + L-alanine-D-glutamate-meso-2,6-diaminoheptanedioate | cytosol | - | - | -
LADGMDH: L-alanyl-gamma-D-glutamyl-meso-diaminopimelate hydrolase | L-alanine-D-glutamate-meso-2,6-diaminoheptanedioate + H2O -> L-alanine-D-glutamate + Meso-2,6-Diaminoheptanedioate | cytosol | - | - | -
ALAGLUE: L-alanyl-gamma-glutamate epimerase | L-alanine-D-glutamate <-> L-alanine-L-glutamate | cytosol | 5.1.1.20 | - | -
LALGP: L-alanyl-gamma-L-glutamate peptidase | L-alanine-L-glutamate + H2O -> ala-L + glu-L | cytosol | 3.4.13.18 | - | -
UM3PL: UDP-N-acetylmuramate:L-alanyl-gamma-D-glutamyl-meso-diaminopimelate ligase | UDP-N-acetylmuramate + L-alanine-D-glutamate-meso-2,6-diaminoheptanedioate + ATP C10H12N5O13P3 -> ADP C10H12N5O10P2 + H+ + Phosphate + UDP-N-acetylmuramoyl-L-alanyl-D-gamma-glutamyl-meso-2,6-diaminopimelate | cytosol | - | - | -
AGMH: N-Acetyl-D-glucosamine(anhydrous)N-Acetylmuramyl beta -1,4-N-acetylglucosaminidase | N-Acetyl-D-glucosamine(anhydrous)N-Acetylmuramic acid + H2O -> N-Acetyl-D-glucosamine + 1,6-anhydrous-N-Acetylmuramate | cytosol | - | - | -
ACGAMK: N-acetylglucosamine kinase | N-Acetyl-D-glucosamine + ATP C10H12N5O13P3 -> N-Acetyl-D-glucosamine 6-phosphate + ADP C10H12N5O10P2 + H+ | cytosol | 2.7.1.59 | - | -
ANHMK: 1,6-anhydrous-N-Acetylmuramate kinase | 1,6-anhydrous-N-Acetylmuramate + ATP C10H12N5O13P3 + H2O -> N-acetylmuramate 6-phosphate + ADP C10H12N5O10P2 + H+ | cytosol | - | - | -
AGM3PH: N-Acetyl-D-glucosamine(anhydrous)N-Acetylmuramyl-tripeptide beta -1,4-N-acetylglucosaminidase | N-Acetyl-D-glucosamine(anhydrous)N-Acetylmuramyl-tripeptide + H2O -> N-Acetyl-D-glucosamine + 1,6-anhydrous-N-Acetylmuramyl-tripeptide | cytosol | - | - | -
AM3PA: Anhydrous-N-Acetylmuramyl-tripeptide amidase | 1,6-anhydrous-N-Acetylmuramyl-tripeptide + H2O -> 1,6-anhydrous-N-Acetylmuramate + L-alanine-D-glutamate-meso-2,6-diaminoheptanedioate | cytosol | - | - | -
AGM3PApp: N-Acetyl-D-glucosamine(anhydrous)N-Acetylmuramyl-tripeptide amidase (periplasm) | N-Acetyl-D-glucosamine(anhydrous)N-Acetylmuramyl-tripeptide + H2O -> L-alanine-D-glutamate-meso-2,6-diaminoheptanedioate + N-Acetyl-D-glucosamine(anhydrous)N-Acetylmuramic acid | periplasm | - | - | -
3PEPTabcpp: Tripeptide (LalaDgluMdap) transport via ABC system (periplasm) | L-alanine-D-glutamate-meso-2,6-diaminoheptanedioate [periplasm] + ATP C10H12N5O13P3 [cytosol] + H2O [cytosol] -> L-alanine-D-glutamate-meso-2,6-diaminoheptanedioate [cytosol] + ADP C10H12N5O10P2 [cytosol] + H+ [cytosol] + Phosphate [cytosol] | several | - | - | -
AGMt2pp: GlcNAc-anhMurNAc transport in via proton symport (periplasm) | N-Acetyl-D-glucosamine(anhydrous)N-Acetylmuramic acid [periplasm] + H+ [periplasm] -> N-Acetyl-D-glucosamine(anhydrous)N-Acetylmuramic acid [cytosol] + H+ [cytosol] | several | - | - | -
AGM4Pt2pp: GlcNAc-anhMurNAc tetrapeptide transport in via proton symport (periplasm) | N-Acetyl-D-glucosamine(anhydrous)N-Acetylmuramyl-tetrapeptide [periplasm] + H+ [periplasm] -> N-Acetyl-D-glucosamine(anhydrous)N-Acetylmuramyl-tetrapeptide [cytosol] + H+ [cytosol] | several | - | - | -
AGM4PA: N-Acetyl-D-glucosamine(anhydrous)N-Acetylmuramyl-tetrapeptide amidase | N-Acetyl-D-glucosamine(anhydrous)N-Acetylmuramyl-tetrapeptide + H2O -> L-alanine-D-glutamate-meso-2,6-diaminoheptanedioate-D-alanine + N-Acetyl-D-glucosamine(anhydrous)N-Acetylmuramic acid | cytosol | - | - | -
4PCP: Tetrapeptide L,D-carboxypeptidase | L-alanine-D-glutamate-meso-2,6-diaminoheptanedioate-D-alanine + H2O -> ala-D + L-alanine-D-glutamate-meso-2,6-diaminoheptanedioate | cytosol | - | - | -
UM4PL: UDP-N-acetylmuramate:L-alanyl-gamma-D-glutamyl-meso-diaminopimelate-D-alanine ligase | L-alanine-D-glutamate-meso-2,6-diaminoheptanedioate-D-alanine + ATP C10H12N5O13P3 + UDP-N-acetylmuramate -> UDP-N-acetylmuramoyl-L-alanyl-D-gamma-glutamyl-meso-2,6-diaminopimelate-D-alanine + ADP C10H12N5O10P2 + H+ + Phosphate | cytosol | - | - | -
UM4PCP: UDP-N-acetylmuramoyl-L-alanyl-D-gamma-glutamyl-meso-2,6-diaminopimelate-D-alanine L,D-carboxypeptidase | H2O + UDP-N-acetylmuramoyl-L-alanyl-D-gamma-glutamyl-meso-2,6-diaminopimelate-D-alanine -> ala-D + UDP-N-acetylmuramoyl-L-alanyl-D-gamma-glutamyl-meso-2,6-diaminopimelate | cytosol | - | - | -
AGM4PH: N-Acetyl-D-glucosamine(anhydrous)N-Acetylmuramyl-tetrapeptide beta -1,4-N-acetylglucosaminidase | N-Acetyl-D-glucosamine(anhydrous)N-Acetylmuramyl-tetrapeptide + H2O -> N-Acetyl-D-glucosamine + 1,6-anhydrous-N-Acetylmuramyl-tetrapeptide | cytosol | - | - | -
AM4PA: Anhydrous-N-Acetylmuramyl-tetrapeptide amidase | 1,6-anhydrous-N-Acetylmuramyl-tetrapeptide + H2O -> L-alanine-D-glutamate-meso-2,6-diaminoheptanedioate-D-alanine + 1,6-anhydrous-N-Acetylmuramate | cytosol | - | - | -
AM4PCP: Anhydrous-N-Acetylmuramyl-tetrapeptide L,D-carboxypeptidase | 1,6-anhydrous-N-Acetylmuramyl-tetrapeptide + H2O -> ala-D + 1,6-anhydrous-N-Acetylmuramyl-tripeptide | cytosol | - | - | -
AGM4PCP: N-Acetyl-D-glucosamine(anhydrous)N-Acetylmuramyl-tetrapeptide L,D-carboxypeptidase | N-Acetyl-D-glucosamine(anhydrous)N-Acetylmuramyl-tetrapeptide + H2O -> ala-D + N-Acetyl-D-glucosamine(anhydrous)N-Acetylmuramyl-tripeptide | cytosol | - | - | -
AGM4PApp: N-Acetyl-D-glucosamine(anhydrous)N-Acetylmuramyl-tetrapeptide amidase (periplasm) | N-Acetyl-D-glucosamine(anhydrous)N-Acetylmuramyl-tetrapeptide + H2O -> L-alanine-D-glutamate-meso-2,6-diaminoheptanedioate-D-alanine + N-Acetyl-D-glucosamine(anhydrous)N-Acetylmuramic acid | periplasm | - | - | -
4PEPTabcpp: Tetrapeptide (LalaDgluMdapDala) transport via ABC system (periplasm) | L-alanine-D-glutamate-meso-2,6-diaminoheptanedioate-D-alanine [periplasm] + ATP C10H12N5O13P3 [cytosol] + H2O [cytosol] -> L-alanine-D-glutamate-meso-2,6-diaminoheptanedioate-D-alanine [cytosol] + ADP C10H12N5O10P2 [cytosol] + H+ [cytosol] + Phosphate [cytosol] | several | - | - | -
4PCPpp: Tetrapeptide L,D-carboxypeptidase (periplasm) | L-alanine-D-glutamate-meso-2,6-diaminoheptanedioate-D-alanine + H2O -> L-alanine-D-glutamate-meso-2,6-diaminoheptanedioate + ala-D | periplasm | - | - | -
AGM4PCPpp: N-Acetyl-D-glucosamine(anhydrous)N-Acetylmuramyl-tetrapeptide L,D-carboxypeptidase (periplasmic) | N-Acetyl-D-glucosamine(anhydrous)N-Acetylmuramyl-tetrapeptide + H2O -> ala-D + N-Acetyl-D-glucosamine(anhydrous)N-Acetylmuramyl-tripeptide | periplasm | - | - | -
MDDEP3pp: Murein D,D-endopeptidase (murein5px4p) (periplasm) | H2O + Two disacharide linked murein units, pentapeptide crosslinked tetrapeptide (A2pm->D-ala) (middle of chain) -> Two linked disacharide pentapeptide and tetrapeptide murein units (uncrosslinked, middle of chain) | periplasm | - | - | -
MDDEP4pp: Murein D,D-endopeptidase (murein4px4px4p) (periplasm) | H2O + Three disacharide linked murein units (tetrapeptide crosslinked tetrapeptide (A2pm->D-ala) & tetrapeptide corsslinked tetrapeptide (A2pm->D-ala)) (middle of chain) -> Three disacharide linked murein units (tetrapeptide crosslinked tetrapeptide (A2pm->D-ala), one uncrosslinked tetrapaptide) (middle of chain) | periplasm | - | - | -
MLTGY4pp: Murein lytic transglycosylase (murein4px4p4p) (periplasm) | Three disacharide linked murein units (tetrapeptide crosslinked tetrapeptide (A2pm->D-ala), one uncrosslinked tetrapaptide) (middle of chain) -> N-Acetyl-D-glucosamine(anhydrous)N-Acetylmuramyl-tetrapeptide + Two disacharide linked murein units, tetrapeptide corsslinked tetrapeptide (A2pm->D-ala) (middle of chain) | periplasm | - | - | -
MDDEP1pp: Murein D,D-endopeptidase (murein4px4p) (periplasm) | H2O + Two disacharide linked murein units, tetrapeptide corsslinked tetrapeptide (A2pm->D-ala) (middle of chain) -> Two linked disacharide tetrapeptide murein units (uncrosslinked, middle of chain) | periplasm | - | - | -
MLTGY1pp: Murein lytic transglycosylase (murein4p4p) (periplasm) | Two linked disacharide tetrapeptide murein units (uncrosslinked, middle of chain) -> 2 N-Acetyl-D-glucosamine(anhydrous)N-Acetylmuramyl-tetrapeptide | periplasm | - | - | -
MLDEP1pp: Murein L,D-endopeptidase (murein3px3p) (periplasm) | H2O + Two disacharide linked murein units, tripeptide crosslinked tripeptide (A2pm->A2pm) (middle of chain) -> Two linked disacharide tripeptide murein units (uncrosslinked, middle of chain) | periplasm | - | - | -
MLTGY3pp: Murein lytic transglycosylase (murein3p3p) (periplasm) | Two linked disacharide tripeptide murein units (uncrosslinked, middle of chain) -> 2 N-Acetyl-D-glucosamine(anhydrous)N-Acetylmuramyl-tripeptide | periplasm | - | - | -
MLDEP2pp: Murein L,D-endopeptidase (murein5px3p) (periplasm) | H2O + Two disacharide linked murein units, pentapeptide corsslinked tripeptide (A2pm->A2pm) (middle of chain) -> Two linked disacharide pentapeptide and tripeptide murein units (uncrosslinked, middle of chain) | periplasm | - | - | -